Nucleotide sugar metabolism in Escherichia coli FRIK523
Subsystem of AGORA2 Escherichia coli FRIK523, a genome-scale metabolic model of Escherichia coli FRIK523, version 2.01. It holds 6 reactions and 10 genes.

1. GTP:alpha-D-glucose-1-phosphate guanylyltransferase (AGPGT)
   D-Glucose 1-phosphate + GTP + H+ -> GDP-glucose + Diphosphate  (cytosol)
   Genes: WP_000011613.1 or BC86_RS06750

2. CDP-3,6-dideoxy-D-glucose 2-epimerase (DDOGE)
   CDP-3,6-dideoxy-D-glucose <-> CDP-3,6-dideoxy-D-mannose  (cytosol)
   Genes: BC86_RS25925

3. ADP:glucose-1-phosphate adenylyltransferase (G1PAT)
   ADP + D-Glucose 1-phosphate + H+ <-> ADP alpha-D-glucoside(2-) + phosphate  (cytosol)
   Genes: WP_001090366.1

4. Glucose-1-Phosphate Thymidylyltransferase (G1PTT), EC 2.7.7.24
   dTTP + D-Glucose 1-phosphate + H+ -> dTDP-glucose(2-) + Diphosphate  (cytosol)
   Genes: WP_000676061.1 or BC86_RS25940

5. DTDPglucose 4, 6-Dehydratase (TDPGDH), EC 4.2.1.46
   dTDP-glucose(2-) -> dTDP-4-dehydro-6-deoxy-alpha-D-glucose(2-) + H2O  (cytosol)
   Genes: WP_001226597.1 or BC86_RS25935

6. ATP:D-ribose-5-phosphate 1-phosphotransferase (R5PPT)
   ATP + alpha-D-Ribose 5-phosphate <-> ADP + H+ + D-Ribose 1,5-bisphosphate  (cytosol)
   Genes: BC86_RS10330 or WP_000068079.1

Genes: WP_000011613.1, BC86_RS06750, BC86_RS25925, WP_001090366.1, WP_000676061.1, BC86_RS25940, BC86_RS10330, WP_000068079.1, WP_001226597.1, BC86_RS25935